Path2Models BMID000000141700: Ubiquinone and other terpenoid-quinone biosynthesis
Organism: Lactobacillus amylovorus (strain GRL 1112)
1 reaction.
The model assigns no subsystems; reactions are grouped by the KEGG pathway of their KEGG reaction, so a group may be only a fragment of its pathway. Arrows are two-way because the pipeline did not curate directions.

reaction | equation | compartment | EC | gene rule | PMID
MNXR32524_i: L-tyrosine:2-oxoglutarate aminotransferase | 2-oxoglutarate + L-tyrosine zwitterion ⇌ 3-(4-hydroxyphenyl)pyruvate + L-glutamate | intracellular | 2.6.1.1, 2.6.1.5, 2.6.1.57, 2.6.1.9 | - | -